AGORA2 Bacillus pumilus TUAT1: Valine, leucine, and isoleucine metabolism
Organism: Bacillus pumilus TUAT1
38 reactions and 32 genes.

reaction | equation | compartment | EC | gene rule | PMID
(R)-2,3-Dihydroxy-3-methylpentanoate:NADP+ oxidoreductase | (R)-2,3-Dihydroxy-3-methylpentanoate + NADP+ <-> (R)-3-Hydroxy-3-methyl-2-oxopentanoate + H+ + NADPH | cytosol | 1.1.1.86 | Bacillus_pumilus_TUAT1__.RAST.CDS.2566 | -
(S)-2-Aceto-2-hydroxybutanoate isomerase | (S)-2-Aceto-2-hydroxybutanoate <-> (R)-3-Hydroxy-3-methyl-2-oxopentanoate | cytosol | 1.1.1.86, 5.4.99.3 | Bacillus_pumilus_TUAT1__.RAST.CDS.2566 | -
(S)-2-methylbutanoyl-CoA:enzyme N6-(dihydrolipoyl)lysine S-(2-methylbutanoyl)transferase | 2-methylbutanoyl-CoA(4-) + dihydrolipoamide <-> S-(2-Methylbutanoyl)-dihydrolipoamide + CoA | cytosol | 2.3.1.168 | Bacillus_pumilus_TUAT1__.RAST.CDS.2217 | -
3-methylbutanoyl-CoA:enzyme N6-(dihydrolipoyl)lysine | dihydrolipoamide + Isovaleryl-CoA <-> S-(2-Methylbutanoyl)-dihydrolipoamide + CoA | cytosol | 2.3.1.168 | Bacillus_pumilus_TUAT1__.RAST.CDS.2217 | -
LPAMMBT2 | 2-Methyl-1-hydroxybutyl-TPP + lipoamide <-> S-(2-Methylbutanoyl)-dihydrolipoamide + Thiamine diphosphate | cytosol | 1.2.4.4 | Bacillus_pumilus_TUAT1__.RAST.CDS.2219 and Bacillus_pumilus_TUAT1__.RAST.CDS.2218 | -
Branched-chain alpha-keto acid dehydrogenase, E1 component, beta subunit (EC 1.2.4.4) | 3-methyl-2-oxobutanoate + H+ + Thiamine diphosphate -> 2-Methyl-1-hydroxypropyl-TPP + CO2 | cytosol | 1.2.4.4 | Bacillus_pumilus_TUAT1__.RAST.CDS.2218 and Bacillus_pumilus_TUAT1__.RAST.CDS.2219 | -
LPAMMPT | 2-Methyl-1-hydroxypropyl-TPP + lipoamide <-> S-(2-Methylpropanoyl)-dihydrolipoamide + Thiamine diphosphate | cytosol | 1.2.4.4 | Bacillus_pumilus_TUAT1__.RAST.CDS.2219 and Bacillus_pumilus_TUAT1__.RAST.CDS.2218 | -
2-methylpropanoyl-coa[c]:enzyme N6-(dihydrolipoyl)lysine | dihydrolipoamide + isobutyryl-CoA(4-) <-> S-(2-Methylpropanoyl)-dihydrolipoamide + CoA | cytosol | 2.3.1.168 | Bacillus_pumilus_TUAT1__.RAST.CDS.2217 | -
3 methyl 2 oxopentanoate decarboxylase | 3-methyl-2-oxopentanoate + H+ + Thiamine diphosphate -> 2-Methyl-1-hydroxybutyl-TPP + CO2 | cytosol | 1.2.4.4 | Bacillus_pumilus_TUAT1__.RAST.CDS.2219 and Bacillus_pumilus_TUAT1__.RAST.CDS.2218 | -
4-methyl-2-oxopentanoate decarboxylase | 4-methyl-2-oxopentanoate + H+ + Thiamine diphosphate -> 3-Methyl-1-hydroxybutyl-TPP + CO2 | cytosol | 1.2.4.4 | Bacillus_pumilus_TUAT1__.RAST.CDS.2218 and Bacillus_pumilus_TUAT1__.RAST.CDS.2219 | -
LPAMMBT | 3-Methyl-1-hydroxybutyl-TPP + lipoamide <-> S-(3-Methylbutanoyl)-dihydrolipoamide + Thiamine diphosphate | cytosol | 1.2.4.4 | Bacillus_pumilus_TUAT1__.RAST.CDS.2219 and Bacillus_pumilus_TUAT1__.RAST.CDS.2218 | -
(S)-2-Aceto-2-hydroxybutanoate pyruvate-lyase (carboxylating) | 2-Oxobutanoate + Hydroxy ethyl Thiamin diphosphate <-> (S)-2-Aceto-2-hydroxybutanoate + Thiamine diphosphate | cytosol | 2.2.1.6 | Bacillus_pumilus_TUAT1__.RAST.CDS.2568 and Bacillus_pumilus_TUAT1__.RAST.CDS.2567 | -
pyruvatethiamin diphosphate acetaldehydetransferase | H+ + Pyruvate + Thiamine diphosphate -> CO2 + Hydroxy ethyl Thiamin diphosphate | cytosol | 2.2.1.6 | (Bacillus_pumilus_TUAT1__.RAST.CDS.2568 and Bacillus_pumilus_TUAT1__.RAST.CDS.2567) or Bacillus_pumilus_TUAT1__.RAST.CDS.3416 or (Bacillus_pumilus_TUAT1__.RAST.CDS.1412 and Bacillus_pumilus_TUAT1__.RAST.CDS.1411) | -
2-Acetolactate pyruvate-lyase (carboxylating) | (S)-2-Acetolactate + Thiamine diphosphate <-> Hydroxy ethyl Thiamin diphosphate + Pyruvate | cytosol | 2.2.1.6 | (Bacillus_pumilus_TUAT1__.RAST.CDS.2567 and Bacillus_pumilus_TUAT1__.RAST.CDS.2568) or Bacillus_pumilus_TUAT1__.RAST.CDS.3416 | -
Lipoamide synthase | S-Acetyldihydrolipoamide + Thiamine diphosphate -> Hydroxy ethyl Thiamin diphosphate + lipoamide | cytosol | 1.2.4.1 | Bacillus_pumilus_TUAT1__.RAST.CDS.1412 and Bacillus_pumilus_TUAT1__.RAST.CDS.1411 | -
(S)-2-methylbutanoyl-CoA:oxygen 2,3-oxidoreductase | 2 2-methylbutanoyl-CoA(4-) + O2 -> 2 2-methylcrotonoyl-CoA(4-) + 2 H2O | cytosol | 1.3.8.1 | Bacillus_pumilus_TUAT1__.RAST.CDS.3508 or Bacillus_pumilus_TUAT1__.RAST.CDS.2435 or Bacillus_pumilus_TUAT1__.RAST.CDS.3507 or Bacillus_pumilus_TUAT1__.RAST.CDS.3102 | -
3-Methylbutanoyl-CoA:(acceptor) 2,3-oxidoreductase | FAD + Isovaleryl-CoA <-> 3-methylbut-2-enoyl-CoA(4-) + FADH2 | cytosol | 1.3.8.4 | Bacillus_pumilus_TUAT1__.RAST.CDS.1849 | -
Methylcrotonyl-CoA carboxylase | 3-methylbut-2-enoyl-CoA(4-) + ATP + Bicarbonate <-> trans-3-methylglutaconyl-CoA(5-) + ADP + H+ + phosphate | cytosol | 6.4.1.4 | Bacillus_pumilus_TUAT1__.RAST.CDS.1843 and Bacillus_pumilus_TUAT1__.RAST.CDS.1847 | -
acyl-CoA dehydrogenase (Isobutiryl-CoA) | 2 isobutyryl-CoA(4-) + O2 -> 2 2-Methylprop-2-enoyl-CoA + 2 H2O | cytosol | 1.3.8.1 | Bacillus_pumilus_TUAT1__.RAST.CDS.3507 or Bacillus_pumilus_TUAT1__.RAST.CDS.3508 or Bacillus_pumilus_TUAT1__.RAST.CDS.2435 or Bacillus_pumilus_TUAT1__.RAST.CDS.3102 | -
dihydroxy-acid dehydratase (2,3-dihydroxy-3-methylbutanoate) | (R)-2,3-Dihydroxy-3-methylbutanoate -> 3-methyl-2-oxobutanoate + H2O | cytosol | 4.2.1.9 | Bacillus_pumilus_TUAT1__.RAST.CDS.1990 | -
3-methyl-2-oxobutanoate synthase | 3-Carboxy-3-hydroxy-4-methylpentanoate + CoA + H+ <-> 3-methyl-2-oxobutanoate + Acetyl-CoA + H2O | cytosol | 2.3.3.13, 4.1.3.12 | Bacillus_pumilus_TUAT1__.RAST.CDS.2565 or Bacillus_pumilus_TUAT1__.RAST.CDS.619 or Bacillus_pumilus_TUAT1__.RAST.CDS.618 | -
Valine dehydrogenase (NAD+) | H2O + NAD+ + L-valine <-> 3-methyl-2-oxobutanoate + H+ + NADH + Ammonium | cytosol | 1.4.1.23 | Bacillus_pumilus_TUAT1__.RAST.CDS.2222 | -
Valine Transaminase | 2-Oxoglutarate + L-valine <-> 3-methyl-2-oxobutanoate + L-glutamate | cytosol | 2.6.1.42, 2.6.1.6 | Bacillus_pumilus_TUAT1__.RAST.CDS.3647 or Bacillus_pumilus_TUAT1__.RAST.CDS.2569 | -
Isoleucine Transaminase | 2-Oxoglutarate + L-isoleucine <-> 3-methyl-2-oxopentanoate + L-glutamate | cytosol | 2.6.1.42 | Bacillus_pumilus_TUAT1__.RAST.CDS.3647 or Bacillus_pumilus_TUAT1__.RAST.CDS.2569 | -
Leucine Transaminase | 2-Oxoglutarate + L-leucine <-> 4-methyl-2-oxopentanoate + L-glutamate | cytosol | 2.6.1.42, 2.6.1.6, 2.6.1.67 | Bacillus_pumilus_TUAT1__.RAST.CDS.2569 or Bacillus_pumilus_TUAT1__.RAST.CDS.3647 | -
Dihydroxy-acid dehydratase (2,3-dihydroxy-3-methylpentanoate) | (R)-2,3-Dihydroxy-3-methylpentanoate -> 3-methyl-2-oxopentanoate + H2O | cytosol | 4.2.1.9 | Bacillus_pumilus_TUAT1__.RAST.CDS.1990 | -
3 hydroxyisobutyrate dehydrogenase | 3-hydroxy-2-methylpropanoate + NAD+ -> 2-methyl-3-oxopropanoate + H+ + NADH | cytosol | 1.1.1.31 | Bacillus_pumilus_TUAT1__.RAST.CDS.3104 | -
methylmalonate-semialdehyde dehydrogenase | 2-methyl-3-oxopropanoate + CoA + NAD+ -> CO2 + NADH + Propanoyl-CoA | cytosol | 1.2.1.27 | Bacillus_pumilus_TUAT1__.RAST.CDS.1812 | -
3-isopropylmalate dehydrogenase (EC 1.1.1.85) | 3-Carboxy-2-hydroxy-4-methylpentanoate + NAD+ <-> 3-Carboxy-4-methyl-2-oxopentanoate + H+ + NADH | cytosol | 1.1.1.85 | Bacillus_pumilus_TUAT1__.RAST.CDS.1783 or Bacillus_pumilus_TUAT1__.RAST.CDS.2564 | -
3-isopropylmalate dehydratase | 3-Carboxy-2-hydroxy-4-methylpentanoate <-> 2-Isopropylmaleate + H2O | cytosol | 4.2.1.33 | Bacillus_pumilus_TUAT1__.RAST.CDS.2562 or Bacillus_pumilus_TUAT1__.RAST.CDS.2563 or (Bacillus_pumilus_TUAT1__.RAST.CDS.2563 and Bacillus_pumilus_TUAT1__.RAST.CDS.2562) | -
2-isopropylmalate hydratase | 2-Isopropylmaleate + H2O <-> 3-Carboxy-3-hydroxy-4-methylpentanoate | cytosol | 4.2.1.33 | Bacillus_pumilus_TUAT1__.RAST.CDS.2562 or Bacillus_pumilus_TUAT1__.RAST.CDS.2563 or (Bacillus_pumilus_TUAT1__.RAST.CDS.2562 and Bacillus_pumilus_TUAT1__.RAST.CDS.2563) | -
ketol-acid reductoisomerase (2,3-dihydroxy-3-methylbutanoate) | (R)-2,3-Dihydroxy-3-methylbutanoate + NADP+ <-> (S)-2-Acetolactate + H+ + NADPH | cytosol | 1.1.1.86 | Bacillus_pumilus_TUAT1__.RAST.CDS.2566 | -
(S)-2-Acetolactate isomerase | (S)-2-Acetolactate <-> 2-Oxo-3-hydroxyisovalerate | cytosol | 5.4.99.3, 1.1.1.86 | Bacillus_pumilus_TUAT1__.RAST.CDS.2566 | -
ketol-acid reductoisomerase (2,3-dihydroxy-3-methylbutanoate) | (R)-2,3-Dihydroxy-3-methylbutanoate + NADP+ <-> 2-Oxo-3-hydroxyisovalerate + H+ + NADPH | cytosol | 1.1.1.86 | Bacillus_pumilus_TUAT1__.RAST.CDS.2566 | -
L-leucine:NAD+ oxidoreductase(deaminating) irreversible | H2O + L-leucine + NAD+ -> 4-methyl-2-oxopentanoate + H+ + NADH + Ammonium | cytosol | - | Bacillus_pumilus_TUAT1__.RAST.CDS.2222 | -
ile-L[c]:nad[c]+ oxidoreductase(deaminating) irreversible | H2O + L-isoleucine + NAD+ -> 3-methyl-2-oxopentanoate + H+ + NADH + Ammonium | cytosol | - | Bacillus_pumilus_TUAT1__.RAST.CDS.2222 | -
2-Methylacetyl-CoA thiolase | 2-methylacetoacetyl-CoA(4-) + CoA -> Acetyl-CoA + Propanoyl-CoA | cytosol | 2.3.1.16 | Bacillus_pumilus_TUAT1__.RAST.CDS.3510 or (Bacillus_pumilus_TUAT1__.RAST.CDS.3103 or Bacillus_pumilus_TUAT1__.RAST.CDS.2469) | -
methylmalonate-semialdehyde dehydrogenase (malonic semialdehyde) | CoA + 3-oxopropanoate + NAD+ -> Acetyl-CoA + CO2 + NADH | cytosol | 1.2.1.27 | Bacillus_pumilus_TUAT1__.RAST.CDS.1812 | -

Genes: Bacillus_pumilus_TUAT1__.RAST.CDS.2566, Bacillus_pumilus_TUAT1__.RAST.CDS.2217, Bacillus_pumilus_TUAT1__.RAST.CDS.2218, Bacillus_pumilus_TUAT1__.RAST.CDS.2219, Bacillus_pumilus_TUAT1__.RAST.CDS.2565, Bacillus_pumilus_TUAT1__.RAST.CDS.619, Bacillus_pumilus_TUAT1__.RAST.CDS.618, Bacillus_pumilus_TUAT1__.RAST.CDS.2568, Bacillus_pumilus_TUAT1__.RAST.CDS.2567, Bacillus_pumilus_TUAT1__.RAST.CDS.3416, Bacillus_pumilus_TUAT1__.RAST.CDS.1412, Bacillus_pumilus_TUAT1__.RAST.CDS.1411, Bacillus_pumilus_TUAT1__.RAST.CDS.3508, Bacillus_pumilus_TUAT1__.RAST.CDS.2435, Bacillus_pumilus_TUAT1__.RAST.CDS.3507, Bacillus_pumilus_TUAT1__.RAST.CDS.3102, Bacillus_pumilus_TUAT1__.RAST.CDS.1849, Bacillus_pumilus_TUAT1__.RAST.CDS.1990, Bacillus_pumilus_TUAT1__.RAST.CDS.3104, Bacillus_pumilus_TUAT1__.RAST.CDS.3647, Bacillus_pumilus_TUAT1__.RAST.CDS.2569, Bacillus_pumilus_TUAT1__.RAST.CDS.1783, Bacillus_pumilus_TUAT1__.RAST.CDS.2564, Bacillus_pumilus_TUAT1__.RAST.CDS.2562, Bacillus_pumilus_TUAT1__.RAST.CDS.2563, Bacillus_pumilus_TUAT1__.RAST.CDS.2222, Bacillus_pumilus_TUAT1__.RAST.CDS.3510, Bacillus_pumilus_TUAT1__.RAST.CDS.3103, Bacillus_pumilus_TUAT1__.RAST.CDS.2469, Bacillus_pumilus_TUAT1__.RAST.CDS.1843, Bacillus_pumilus_TUAT1__.RAST.CDS.1847, Bacillus_pumilus_TUAT1__.RAST.CDS.1812